One subsystem of B_adolescentis (behzadk/ParaGEM), a genome-scale metabolic model of an organism or community that the file does not name: 8 reactions and 7 genes.
The model file names no subsystems; reactions are grouped by the subsystem or pathway that their identifiers have in BiGG, VMH, KEGG or MetaCyc, so a group may be only a fragment of its pathway.

reaction | equation | compartment | EC | gene rule | PMID
Acetate kinase | Acetate + ATP <-> Acetyl phosphate + ADP | cytosol | 2.7.2.15 | BAF39306_1 or BAF39470_1 | -
Phosphotransacetylase | Acetyl-CoA + Phosphate <-> Acetyl phosphate + CoA | cytosol | 2.3.1.8 | BAF39469_1 | -
Aldose reductase (acetol) | Acetol + H+ + NADPH -> (S)-Propane-1,2-diol + NADP+ | cytosol | - | - | -
Lactate racemase | L-Lactate <-> D-Lactate | cytosol | 5.1.2.1 | - | -
Pyruvate formate lyase | CoA + Pyruvate -> Acetyl-CoA + Formate | cytosol | 2.3.1.54 | BAF39773_1 or (BAF39772_1 and BAF39773_1) | -
Acetaldehyde dehydrogenase (acetylating) | Acetaldehyde + CoA + NAD+ <-> Acetyl-CoA + H+ + NADH | cytosol | 1.2.1.10 | BAF39100_1 | -
Alcohol dehydrogenase  reverse rxn  acetaldehyde   ethanol | Acetaldehyde + H+ + NADH -> Ethanol + NAD+ | cytosol | 1.1.1.71 | BAF39295_1 | -
Alcohol dehydrogenase (ethanol) | Ethanol + NAD+ <-> Acetaldehyde + H+ + NADH | cytosol | 1.1.1.71 | BAF39295_1 | -

Subsystem: Pyruvate metabolism